One subsystem of AGORA2 Streptococcus pneumoniae 2081074, a genome-scale metabolic model of Streptococcus pneumoniae 2081074, version 2.01: 10 reactions and 1 gene.

1. 1-deoxy-D-xylulose 5-phosphate synthase, EC 4.1.3.37
   Glyceraldehyde 3-phosphate + H+ + Pyruvate → CO2 + 1-deoxy-D-xylulose 5-phosphate  (cytosol)

2. 1-deoxy-D-xylulose reductoisomerase, EC 1.1.1.267
   1-deoxy-D-xylulose 5-phosphate + H+ + NADPH → 2-C-methyl-D-erythritol 4-phosphate + NADP+  (cytosol)

3. 2-C-methyl-D-erythritol 4-phosphate cytidylyltransferase, EC 2.7.7.60
   2-C-methyl-D-erythritol 4-phosphate + CTP + H+ → 4-(cytidine 5-diphospho)-2-C-methyl-D-erythritol + Diphosphate  (cytosol)
   Genes: AMCSP09_RS10140

4. 4-(cytidine 5-diphospho)-2-C-methyl-D-erythritol kinase, EC 2.7.1.148
   4-(cytidine 5-diphospho)-2-C-methyl-D-erythritol + ATP → 2-phospho-4-(cytidine 5-diphospho)-2-C-methyl-D-erythritol + ADP + H+  (cytosol)

5. 2-C-methyl-D-erythritol 2,4-cyclodiphosphate synthase, EC 4.6.1.12
   2-phospho-4-(cytidine 5-diphospho)-2-C-methyl-D-erythritol → 2-C-methyl-D-erythritol 2,4-cyclodiphosphate + CMP  (cytosol)

6. 2C-methyl-D-erythritol 2,4 cyclodiphosphate dehydratase, EC 1.17.7.1
   2-C-methyl-D-erythritol 2,4-cyclodiphosphate + NADH → 1-hydroxy-2-methyl-2-(E)-butenyl 4-diphosphate + H2O + NAD+  (cytosol)

7. 1-hydroxy-2-methyl-2-(E)-butenyl 4-diphosphate reductase (dmpp), EC 1.17.1.2
   1-hydroxy-2-methyl-2-(E)-butenyl 4-diphosphate + H+ + NADH → Dimethylallyl diphosphate + H2O + NAD+  (cytosol)

8. Hexaprenyl-pyrophosphate-synthase, EC 2.5.1.83
   Farnesyl diphosphate + 3 Isopentenyl diphosphate → all-trans-Hexaprenyl diphosphate + 3 Diphosphate  (cytosol)

9. trans-hexaprenyltranstransferase, EC 2.5.1.30
   all-trans-Hexaprenyl diphosphate + Isopentenyl diphosphate → all-trans-Heptaprenyl diphosphate + Diphosphate  (cytosol)

10. all-trans-Heptaprenyltransferase, EC 2.5.1.90
   all-trans-Heptaprenyl diphosphate + Isopentenyl diphosphate → all-trans-Octaprenyl diphosphate + Diphosphate  (cytosol)

Subsystem: Terpenoid backbone biosynthesis